A KEGG organism pathway
Organism: Humibacter ginsenosidimutans (Prokaryotes > Bacteria > Actinomycetota > Humibacter)
The steps and any description are KEGG's general ones. This genome's genes are matched to them by orthology.
Only part of this genome's gene assignments is listed here. (part 2 of 6)

Reaction sequence 21:
(2) S-Adenosyl-L-methionine <=> S-Adenosyl-L-homocysteine. S-Adenosyl-L-methionine + DNA cytosine <=> S-Adenosyl-L-homocysteine + 5-Methylcytosine in DNA (R04858, EC 2.1.1.37). Catalysed by DNA (cytosine-5)-methyltransferase 1: FPZ11_07775, FPZ11_07785.
(3) S-Adenosyl-L-homocysteine <=> L-Homocysteine. S-Adenosyl-L-homocysteine + H2O <=> Adenosine + L-Homocysteine (R00192, EC 3.13.2.1). Catalysed by adenosylhomocysteinase: FPZ11_05790, FPZ11_18430.
(4) L-Serine + L-Homocysteine <=> L-Cystathionine. L-Serine + L-Homocysteine <=> L-Cystathionine + H2O (R01290, EC 4.2.1.22). Catalysed by cystathionine beta-synthase: FPZ11_11440, FPZ11_16835.

Reaction sequence 22:
(1) IMP <=> N6-(1,2-Dicarboxyethyl)-AMP. GTP + IMP + L-Aspartate <=> GDP + Orthophosphate + N6-(1,2-Dicarboxyethyl)-AMP (R01135, EC 6.3.4.4). Catalysed by adenylosuccinate synthase: FPZ11_11260.
(2) N6-(1,2-Dicarboxyethyl)-AMP <=> AMP. N6-(1,2-Dicarboxyethyl)-AMP <=> Fumarate + AMP (R01083, EC 4.3.2.2). Catalysed by adenylosuccinate lyase: purB.
(3) AMP <=> ADP. ATP + AMP <=> 2 ADP (R00127, EC 2.7.4.3). Catalysed by adenylate kinase: FPZ11_09440.
(4) ADP <=> ATP. ATP + NDP <=> ADP + Nucleoside triphosphate (R00331, EC 2.7.4.6). Catalysed by nucleoside-diphosphate kinase: FPZ11_03680.

Reaction sequence 23 (genes listed for only part of it):
(1) L-Histidine <=> Urocanate. L-Histidine <=> Urocanate + Ammonia (R01168, EC 4.3.1.3). Catalysed by histidine ammonia-lyase: hutH (FPZ11_08035).
(2) Urocanate <=> 4-Imidazolone-5-propanoate. 4-Imidazolone-5-propanoate <=> Urocanate + H2O (R02914, EC 4.2.1.49). Catalysed by urocanate hydratase: FPZ11_08030.
(3) 4-Imidazolone-5-propanoate <=> N-Formimino-L-glutamate. 4-Imidazolone-5-propanoate + H2O <=> N-Formimino-L-glutamate (R02288, EC 3.5.2.7). Catalysed by imidazolonepropionase: FPZ11_08025.
(4) N-Formimino-L-glutamate <=> N-Formyl-L-glutamate. Reaction R02286.
(5) N-Formyl-L-glutamate <=> L-Glutamate. Reaction R00525.
Alternative to steps 4-5: N-Formimino-L-glutamate <=> L-Glutamate. N-Formimino-L-glutamate + H2O <=> L-Glutamate + Formamide (R02285, EC 3.5.3.8). Catalysed by formiminoglutamase: FPZ11_08045.

Reaction sequence 24:
(1) alpha-D-Glucose <=> alpha-D-Glucose 6-phosphate. Reaction R01786 (FPZ11_00275, FPZ11_13530, FPZ11_01615, FPZ11_08650, FPZ11_08700, FPZ11_10255), as in step 1 of reaction sequence 4. Alternatively: Reaction R02189 (FPZ11_03080), as in step 1 of reaction sequence 4.
(2) alpha-D-Glucose 6-phosphate <=> D-Glucose 1-phosphate. D-Glucose 1-phosphate <=> alpha-D-Glucose 6-phosphate (R00959, EC 5.4.2.2). Catalysed by phosphoglucomutase: FPZ11_14140.
(3) D-Glucose 1-phosphate <=> UDP-glucose. UTP + D-Glucose 1-phosphate <=> Diphosphate + UDP-glucose (R00289, EC 2.7.7.9). Catalysed by UTP--glucose-1-phosphate uridylyltransferase: galU (FPZ11_07980).

Reaction sequence 25:
(1) D-Galactose <=> alpha-D-Galactose (R10619, EC 5.1.3.3). Catalysed by aldose 1-epimerase: FPZ11_08570, FPZ11_13630.
(2) alpha-D-Galactose <=> alpha-D-Galactose 1-phosphate. ATP + alpha-D-Galactose <=> ADP + alpha-D-Galactose 1-phosphate (R01092, EC 2.7.1.6). Catalysed by galactokinase: galK (FPZ11_08595).
(3) alpha-D-Galactose 1-phosphate + UDP-glucose <=> UDP-alpha-D-galactose + D-Glucose 1-phosphate. UDP-glucose + alpha-D-Galactose 1-phosphate <=> D-Glucose 1-phosphate + UDP-alpha-D-galactose (R00955, EC 2.7.7.12). Catalysed by UDPglucose--hexose-1-phosphate uridylyltransferase: galT (FPZ11_08590).
(4) UDP-alpha-D-galactose <=> UDP-glucose. UDP-glucose <=> UDP-alpha-D-galactose (R00291, EC 5.1.3.2). Catalysed by UDP-glucose 4-epimerase: galE (FPZ11_09550), FPZ11_17265, FPZ11_18170, FPZ11_18260, galE (FPZ11_18395).

Reaction sequence 26:
(1) 3-Methyl-2-oxobutanoic acid + Acetyl-CoA <=> alpha-Isopropylmalate. alpha-Isopropylmalate + CoA <=> Acetyl-CoA + 3-Methyl-2-oxobutanoic acid + H2O (R01213, EC 2.3.3.13). Catalysed by 2-isopropylmalate synthase: FPZ11_00610, leuA (FPZ11_03385).
(2) alpha-Isopropylmalate => (2R,3S)-3-Isopropylmalate. alpha-Isopropylmalate <=> 2-Isopropylmaleate + H2O (R03968, EC 4.2.1.33). Catalysed by 3-isopropylmalate/(R)-2-methylmalate dehydratase large subunit: leuC (FPZ11_04410); 3-isopropylmalate/(R)-2-methylmalate dehydratase small subunit: leuD (FPZ11_04405). Then: (2R,3S)-3-Isopropylmalate <=> 2-Isopropylmaleate + H2O (R04001, EC 4.2.1.33). Catalysed by 3-isopropylmalate/(R)-2-methylmalate dehydratase large subunit: leuC; 3-isopropylmalate/(R)-2-methylmalate dehydratase small subunit: leuD.
(3) (2R,3S)-3-Isopropylmalate <=> 4-Methyl-2-oxopentanoate. (2R,3S)-3-Isopropylmalate + NAD+ <=> (2S)-2-Isopropyl-3-oxosuccinate + NADH + H+ (R04426, EC 1.1.1.85). Catalysed by 3-isopropylmalate dehydrogenase: FPZ11_05045. Then: 4-Methyl-2-oxopentanoate + CO2 <=> (2S)-2-Isopropyl-3-oxosuccinate (R01652). Non-enzymatic.

Reaction sequence 27:
(1) D-Glucose 1-phosphate <=> dTDP-glucose. dTTP + D-Glucose 1-phosphate <=> Diphosphate + dTDP-glucose (R02328, EC 2.7.7.24). Catalysed by glucose-1-phosphate thymidylyltransferase: rfbA (FPZ11_18290).
(2) dTDP-glucose <=> dTDP-4-oxo-6-deoxy-D-glucose. dTDP-glucose <=> dTDP-4-oxo-6-deoxy-D-glucose + H2O (R06513, EC 4.2.1.46). Catalysed by dTDP-glucose 4,6-dehydratase: rfbB (FPZ11_18255).
(3) dTDP-4-oxo-6-deoxy-D-glucose <=> dTDP-4-dehydro-beta-L-rhamnose (R06514, EC 5.1.3.13). Catalysed by dTDP-4-dehydrorhamnose 3,5-epimerase: FPZ11_18285.
(4) dTDP-4-dehydro-beta-L-rhamnose <=> dTDP-L-rhamnose. dTDP-L-rhamnose + NADP+ <=> dTDP-4-dehydro-beta-L-rhamnose + NADPH + H+ (R02777, EC 1.1.1.133). Catalysed by dTDP-4-dehydrorhamnose reductase: rfbD (FPZ11_18250).

Reaction sequence 28:
(1) Octanoyl-[acp] <=> [Lipoyl-carrier protein E2]-N6-octanoyl-L-lysine. Octanoyl-[acp] + Lipoyl-carrier protein E2 <=> [Lipoyl-carrier protein E2]-N6-octanoyl-L-lysine + Acyl-carrier protein (R12427, EC 2.3.1.181). Catalysed by lipoyl(octanoyl) transferase: lipB (FPZ11_03030).
(2) [Lipoyl-carrier protein E2]-N6-octanoyl-L-lysine <=> Enzyme N6-(dihydrolipoyl)lysine. [Lipoyl-carrier protein E2]-N6-octanoyl-L-lysine + [Fe-S] cluster scaffold protein carrying a [4Fe-4S]2+ cluster + 2 S-Adenosyl-L-methionine + 2 Reduced [2Fe-2S] ferredoxin + 8 H+ <=> Enzyme N6-(dihydrolipoyl)lysine + [Fe-S] cluster scaffold protein + 2 Hydrogen sulfide + 4 Fe2+ + 2 L-Methionine + 2 5'-Deoxyadenosine + 2 Oxidized [2Fe-2S] ferredoxin (R12423, EC 2.8.1.8). Catalysed by lipoyl synthase: lipA (FPZ11_03035).
(3) From the substrate of step 1: Octanoyl-[acp] <=> [Glycine cleavage system H]-N6-octanoyl-L-lysine. Octanoyl-[acp] + Glycine cleavage system H <=> [Glycine cleavage system H]-N6-octanoyl-L-lysine + Acyl-carrier protein (R12428, EC 2.3.1.181). Catalysed by lipoyl(octanoyl) transferase: lipB.
(4) [Glycine cleavage system H]-N6-octanoyl-L-lysine <=> Dihydrolipoylprotein. [Glycine cleavage system H]-N6-octanoyl-L-lysine + [Fe-S] cluster scaffold protein carrying a [4Fe-4S]2+ cluster + 2 S-Adenosyl-L-methionine + 2 Reduced [2Fe-2S] ferredoxin + 8 H+ <=> Dihydrolipoylprotein + [Fe-S] cluster scaffold protein + 2 Hydrogen sulfide + 4 Fe2+ + 2 L-Methionine + 2 5'-Deoxyadenosine + 2 Oxidized [2Fe-2S] ferredoxin (R12424, EC 2.8.1.8). Catalysed by lipoyl synthase: lipA.

Reaction sequence 29:
(1) 5-(2-Hydroxyethyl)-4-methylthiazole <=> 4-Methyl-5-(2-phosphooxyethyl)thiazole. ATP + 5-(2-Hydroxyethyl)-4-methylthiazole <=> ADP + 4-Methyl-5-(2-phosphooxyethyl)thiazole (R04448, EC 2.7.1.50). Catalysed by hydroxyethylthiazole kinase: thiM (FPZ11_18810).
(2) New starting compound: 4-Amino-5-hydroxymethyl-2-methylpyrimidine <=> 4-Amino-2-methyl-5-(phosphooxymethyl)pyrimidine. ATP + 4-Amino-5-hydroxymethyl-2-methylpyrimidine <=> ADP + 4-Amino-2-methyl-5-(phosphooxymethyl)pyrimidine (R03471, EC 2.7.1.49). Catalysed by hydroxymethylpyrimidine/phosphomethylpyrimidine kinase: thiD (FPZ11_18800).
(3) 4-Amino-2-methyl-5-(phosphooxymethyl)pyrimidine <=> 4-Amino-5-hydroxymethyl-2-methylpyrimidine diphosphate. ATP + 4-Amino-2-methyl-5-(phosphooxymethyl)pyrimidine <=> ADP + 4-Amino-5-hydroxymethyl-2-methylpyrimidine diphosphate (R04509, EC 2.7.4.7). Catalysed by hydroxymethylpyrimidine/phosphomethylpyrimidine kinase: thiD.
(4) 4-Amino-5-hydroxymethyl-2-methylpyrimidine diphosphate + 4-Methyl-5-(2-phosphooxyethyl)thiazole <=> Thiamin monophosphate. 4-Amino-5-hydroxymethyl-2-methylpyrimidine diphosphate + 4-Methyl-5-(2-phosphooxyethyl)thiazole <=> Diphosphate + Thiamin monophosphate (R03223, EC 2.5.1.3). Catalysed by thiamine-phosphate pyrophosphorylase: thiE (FPZ11_18805).

Reaction sequence 30:
(1) Dimethylallyl diphosphate + Isopentenyl diphosphate <=> Geranyl diphosphate. Dimethylallyl diphosphate + Isopentenyl diphosphate <=> Diphosphate + Geranyl diphosphate (R01658, EC 2.5.1.1). Catalysed by geranylgeranyl diphosphate synthase, type I: FPZ11_01640; geranylgeranyl diphosphate synthase, type II: FPZ11_13430.
(2) Geranyl diphosphate + Isopentenyl diphosphate <=> trans,trans-Farnesyl diphosphate. Geranyl diphosphate + Isopentenyl diphosphate <=> Diphosphate + trans,trans-Farnesyl diphosphate (R02003, EC 2.5.1.10). Catalysed by geranylgeranyl diphosphate synthase, type I: FPZ11_01640; geranylgeranyl diphosphate synthase, type II: FPZ11_13430.
(3) trans,trans-Farnesyl diphosphate + Isopentenyl diphosphate <=> Geranylgeranyl diphosphate. trans,trans-Farnesyl diphosphate + Isopentenyl diphosphate <=> Diphosphate + Geranylgeranyl diphosphate (R02061, EC 2.5.1.29). Catalysed by geranylgeranyl diphosphate synthase, type I: FPZ11_01640; geranylgeranyl diphosphate synthase, type II: FPZ11_13430.

Reaction sequence 31:
(1) L-Glutamate <=> L-Glutamyl 5-phosphate. ATP + L-Glutamate <=> ADP + L-Glutamyl 5-phosphate (R00239, EC 2.7.2.11). Catalysed by glutamate 5-kinase: proB (FPZ11_03645).
(2) L-Glutamyl 5-phosphate <=> L-Glutamate 5-semialdehyde. L-Glutamate 5-semialdehyde + Orthophosphate + NADP+ <=> L-Glutamyl 5-phosphate + NADPH + H+ (R03313, EC 1.2.1.41). Catalysed by glutamate-5-semialdehyde dehydrogenase: FPZ11_03640.
(3) L-Glutamate 5-semialdehyde <=> (S)-1-Pyrroline-5-carboxylate. L-Glutamate 5-semialdehyde <=> (S)-1-Pyrroline-5-carboxylate + H2O (R03314). Non-enzymatic.
(4) (S)-1-Pyrroline-5-carboxylate <=> L-Proline. L-Proline + NADP+ <=> (S)-1-Pyrroline-5-carboxylate + NADPH + H+ (R01251, EC 1.5.1.2). Catalysed by pyrroline-5-carboxylate reductase: FPZ11_15945.

Reaction sequence 32:
(1) D-Fructose 6-phosphate <=> D-Mannose 6-phosphate. D-Mannose 6-phosphate <=> D-Fructose 6-phosphate (R00772, EC 5.3.1.8). Catalysed by mannose-6-phosphate isomerase: FPZ11_14610, manA (FPZ11_18390).
(2) D-Mannose 6-phosphate <=> D-Mannose 1-phosphate (R01818, EC 5.4.2.8). Catalysed by phosphomannomutase: FPZ11_18050.
(3) D-Mannose 1-phosphate <=> GDP-mannose. GTP + D-Mannose 1-phosphate <=> Diphosphate + GDP-mannose (R00885, EC 2.7.7.13). Catalysed by mannose-1-phosphate guanylyltransferase: FPZ11_17995.

Reaction sequence 33:
(1) L-Serine <=> O-Acetyl-L-serine. L-Serine + Acetyl-CoA <=> O-Acetyl-L-serine + CoA (R00586, EC 2.3.1.30). Catalysed by serine O-acetyltransferase: cysE (FPZ11_18905).
(2) O-Acetyl-L-serine + Hydrogen sulfide <=> L-Cysteine. O-Acetyl-L-serine + Hydrogen sulfide <=> L-Cysteine + Acetate (R00897, EC 2.5.1.47). Catalysed by cysteine synthase: cysK (FPZ11_18910).

Reaction sequence 34:
(1) Acetyl-CoA <=> Acetyl phosphate. Acetyl-CoA + Orthophosphate <=> CoA + Acetyl phosphate (R00230, EC 2.3.1.8). Catalysed by phosphate acetyltransferase: FPZ11_17250.
(2) Acetyl phosphate <=> Acetate. ATP + Acetate <=> ADP + Acetyl phosphate (R00315, EC 2.7.2.1). Catalysed by acetate kinase: FPZ11_17255.

Reaction sequence 35:
(1) L-Proline <=> (S)-1-Pyrroline-5-carboxylate. L-Proline + Quinone <=> (S)-1-Pyrroline-5-carboxylate + Hydroquinone (R01253, EC 1.5.5.2). Catalysed by RHH-type transcriptional regulator, proline utilization regulon repressor / proline dehydrogenase / delta 1-pyrroline-5-carboxylate dehydrogenase: FPZ11_13830.
(2) (S)-1-Pyrroline-5-carboxylate <=> L-Glutamate 5-semialdehyde. L-Glutamate 5-semialdehyde <=> (S)-1-Pyrroline-5-carboxylate + H2O (R03314). Non-enzymatic.
(3) L-Glutamate 5-semialdehyde <=> L-Glutamate. L-Glutamate 5-semialdehyde + NADP+ + H2O <=> L-Glutamate + NADPH + H+ (R13148, EC 1.2.1.88). Catalysed by RHH-type transcriptional regulator, proline utilization regulon repressor / proline dehydrogenase / delta 1-pyrroline-5-carboxylate dehydrogenase: FPZ11_13830.

Reaction sequence 36 (genes listed for only part of it):
(1) Palmitoyl-CoA <=> trans-Hexadec-2-enoyl-CoA. Palmitoyl-CoA + FAD <=> trans-Hexadec-2-enoyl-CoA + FADH2 (R01279, EC 1.3.3.6). Catalysed by acyl-CoA oxidase: FPZ11_10725.
(2) trans-Hexadec-2-enoyl-CoA <=> (S)-3-Hydroxyhexadecanoyl-CoA. Reaction R04738.
(3) (S)-3-Hydroxyhexadecanoyl-CoA <=> 3-Oxopalmitoyl-CoA. Reaction R04737.
(4) 3-Oxopalmitoyl-CoA <=> Tetradecanoyl-CoA + Acetyl-CoA. Tetradecanoyl-CoA + Acetyl-CoA <=> CoA + 3-Oxopalmitoyl-CoA (R03991, EC 2.3.1.16). Catalysed by acetyl-CoA acyltransferase: FPZ11_02905, FPZ11_17840.
(5) Tetradecanoyl-CoA <=> trans-Tetradec-2-enoyl-CoA. Tetradecanoyl-CoA + FAD <=> trans-Tetradec-2-enoyl-CoA + FADH2 (R03990, EC 1.3.3.6). Catalysed by acyl-CoA oxidase: FPZ11_10725.
(6) trans-Tetradec-2-enoyl-CoA <=> (S)-3-Hydroxytetradecanoyl-CoA. Reaction R04740.
(7) (S)-3-Hydroxytetradecanoyl-CoA <=> 3-Oxotetradecanoyl-CoA. Reaction R04739.
(8) 3-Oxotetradecanoyl-CoA <=> Lauroyl-CoA + Acetyl-CoA. Lauroyl-CoA + Acetyl-CoA <=> CoA + 3-Oxotetradecanoyl-CoA (R03858, EC 2.3.1.16). Catalysed by acetyl-CoA acyltransferase: FPZ11_02905, FPZ11_17840.
(9) Lauroyl-CoA <=> 2-trans-Dodecenoyl-CoA. Lauroyl-CoA + FAD <=> 2-trans-Dodecenoyl-CoA + FADH2 (R03857, EC 1.3.3.6). Catalysed by acyl-CoA oxidase: FPZ11_10725.
(10) 2-trans-Dodecenoyl-CoA <=> (S)-3-Hydroxydodecanoyl-CoA. Reaction R04170.
(11) (S)-3-Hydroxydodecanoyl-CoA <=> 3-Oxododecanoyl-CoA. Reaction R04741.
(12) 3-Oxododecanoyl-CoA <=> Decanoyl-CoA + Acetyl-CoA. Decanoyl-CoA + Acetyl-CoA <=> CoA + 3-Oxododecanoyl-CoA (R04742, EC 2.3.1.16). Catalysed by acetyl-CoA acyltransferase: FPZ11_02905, FPZ11_17840.
(13) Decanoyl-CoA <=> trans-Dec-2-enoyl-CoA. Decanoyl-CoA + FAD <=> trans-Dec-2-enoyl-CoA + FADH2 (R04754, EC 1.3.3.6). Catalysed by acyl-CoA oxidase: FPZ11_10725.
(14) trans-Dec-2-enoyl-CoA <=> (S)-Hydroxydecanoyl-CoA. Reaction R04744.
(15) (S)-Hydroxydecanoyl-CoA <=> 3-Oxodecanoyl-CoA. Reaction R04743.
(16) 3-Oxodecanoyl-CoA <=> Octanoyl-CoA + Acetyl-CoA. Octanoyl-CoA + Acetyl-CoA <=> CoA + 3-Oxodecanoyl-CoA (R03778, EC 2.3.1.16). Catalysed by acetyl-CoA acyltransferase: FPZ11_02905, FPZ11_17840.
(17) Octanoyl-CoA <=> trans-Oct-2-enoyl-CoA. Octanoyl-CoA + FAD <=> trans-Oct-2-enoyl-CoA + FADH2 (R03777, EC 1.3.3.6). Catalysed by acyl-CoA oxidase: FPZ11_10725.
(18) trans-Oct-2-enoyl-CoA <=> (S)-3-Hydroxyoctanoyl-CoA. Reaction R04746.
(19) (S)-3-Hydroxyoctanoyl-CoA <=> 3-Oxooctanoyl-CoA. Reaction R04745.
(20) 3-Oxooctanoyl-CoA <=> Hexanoyl-CoA + Acetyl-CoA. Hexanoyl-CoA + Acetyl-CoA <=> CoA + 3-Oxooctanoyl-CoA (R04747, EC 2.3.1.16). Catalysed by acetyl-CoA acyltransferase: FPZ11_02905, FPZ11_17840.
(21) Hexanoyl-CoA <=> trans-Hex-2-enoyl-CoA. Hexanoyl-CoA + FAD <=> trans-Hex-2-enoyl-CoA + FADH2 (R04751, EC 1.3.3.6). Catalysed by acyl-CoA oxidase: FPZ11_10725.
(22) trans-Hex-2-enoyl-CoA <=> (S)-Hydroxyhexanoyl-CoA. Reaction R04749.
(23) (S)-Hydroxyhexanoyl-CoA <=> 3-Oxohexanoyl-CoA. Reaction R04748.
(24) 3-Oxohexanoyl-CoA <=> Butanoyl-CoA + Acetyl-CoA. Acetyl-CoA + Butanoyl-CoA <=> CoA + 3-Oxohexanoyl-CoA (R01177, EC 2.3.1.16, 2.3.1.9). Catalysed by acetyl-CoA C-acetyltransferase: FPZ11_14960, FPZ11_15820; acetyl-CoA acyltransferase: FPZ11_02905, FPZ11_17840.
(25) Butanoyl-CoA <=> Crotonoyl-CoA. Butanoyl-CoA + FAD <=> FADH2 + Crotonoyl-CoA (R01175, EC 1.3.3.6). Catalysed by acyl-CoA oxidase: FPZ11_10725.
(26) Crotonoyl-CoA <=> (S)-3-Hydroxybutanoyl-CoA. (S)-3-Hydroxybutanoyl-CoA <=> Crotonoyl-CoA + H2O (R03026, EC 4.2.1.150). Catalysed by short-chain-enoyl-CoA hydratase: FPZ11_09270.
(27) (S)-3-Hydroxybutanoyl-CoA <=> Acetoacetyl-CoA. Reaction R01975.
(28) Acetoacetyl-CoA <=> Acetyl-CoA. 2 Acetyl-CoA <=> CoA + Acetoacetyl-CoA (R00238, EC 2.3.1.16, 2.3.1.9). Catalysed by acetyl-CoA C-acetyltransferase: FPZ11_14960, FPZ11_15820; acetyl-CoA acyltransferase: FPZ11_02905, FPZ11_17840.

Reaction sequence 37 (genes listed for only part of it):
(1) GTP <=> Formamidopyrimidine nucleoside triphosphate. GTP + H2O <=> Formamidopyrimidine nucleoside triphosphate (R00428, EC 3.5.4.16). Catalysed by GTP cyclohydrolase IA: folE (FPZ11_10490).
(2) Formamidopyrimidine nucleoside triphosphate <=> 2,5-Diaminopyrimidine nucleoside triphosphate. Formamidopyrimidine nucleoside triphosphate + H2O <=> 2,5-Diaminopyrimidine nucleoside triphosphate + Formate (R05046, EC 3.5.4.16). Catalysed by GTP cyclohydrolase IA: folE.
(3) 2,5-Diaminopyrimidine nucleoside triphosphate <=> 2,5-Diamino-6-(5'-triphosphoryl-3',4'-trihydroxy-2'-oxopentyl)-amino-4-oxopyrimidine (R05048, EC 3.5.4.16). Catalysed by GTP cyclohydrolase IA: folE.
(4) 2,5-Diamino-6-(5'-triphosphoryl-3',4'-trihydroxy-2'-oxopentyl)-amino-4-oxopyrimidine <=> 7,8-Dihydroneopterin 3'-triphosphate. 7,8-Dihydroneopterin 3'-triphosphate + H2O <=> 2,5-Diamino-6-(5'-triphosphoryl-3',4'-trihydroxy-2'-oxopentyl)-amino-4-oxopyrimidine (R04639, EC 3.5.4.16). Catalysed by GTP cyclohydrolase IA: folE.
(5) 7,8-Dihydroneopterin 3'-triphosphate <=> Dihydroneopterin phosphate. Reaction R04638.
(6) Dihydroneopterin phosphate <=> 7,8-Dihydroneopterin. Reaction R04621.
(7) 7,8-Dihydroneopterin <=> 6-(Hydroxymethyl)-7,8-dihydropterin. 7,8-Dihydroneopterin <=> Glycolaldehyde + 6-(Hydroxymethyl)-7,8-dihydropterin (R03504, EC 4.1.2.25). Catalysed by 7,8-dihydroneopterin aldolase/epimerase/oxygenase: folB (FPZ11_10480).
(8) 6-(Hydroxymethyl)-7,8-dihydropterin <=> 6-Hydroxymethyl-7,8-dihydropterin diphosphate. ATP + 6-(Hydroxymethyl)-7,8-dihydropterin <=> AMP + 6-Hydroxymethyl-7,8-dihydropterin diphosphate (R03503, EC 2.7.6.3). Catalysed by 2-amino-4-hydroxy-6-hydroxymethyldihydropteridine diphosphokinase: folK (FPZ11_10475).
(9) From the product of step 7: 6-(Hydroxymethyl)-7,8-dihydropterin <=> Dihydropteroate. 6-(Hydroxymethyl)-7,8-dihydropterin + 4-Aminobenzoate <=> Dihydropteroate + H2O (R03066, EC 2.5.1.15). Catalysed by dihydropteroate synthase: folP (FPZ11_10485).
(10) From the product of step 8: 6-Hydroxymethyl-7,8-dihydropterin diphosphate <=> Dihydropteroate. 6-Hydroxymethyl-7,8-dihydropterin diphosphate + 4-Aminobenzoate <=> Diphosphate + Dihydropteroate (R03067, EC 2.5.1.15). Catalysed by dihydropteroate synthase: folP.
(11) Dihydropteroate <=> Dihydrofolate. ATP + Dihydropteroate + L-Glutamate <=> ADP + Orthophosphate + Dihydrofolate (R02237, EC 6.3.2.12, 6.3.2.17). Catalysed by dihydrofolate synthase / folylpolyglutamate synthase: FPZ11_03690.
(12) Dihydrofolate <=> Tetrahydrofolate. Tetrahydrofolate + NAD+ <=> Dihydrofolate + NADH + H+ (R00936, EC 1.5.1.3). Catalysed by dihydrofolate reductase: FPZ11_03110. Alternatively: Tetrahydrofolate + NADP+ <=> Dihydrofolate + NADPH + H+ (R00939, EC 1.5.1.3). Catalysed by dihydrofolate reductase: FPZ11_03110.

Reaction sequence 38 (genes listed for only part of it):
(1) Acetyl-CoA + Oxaloacetate <=> Citrate. Citrate + CoA <=> Acetyl-CoA + H2O + Oxaloacetate (R00351, EC 2.3.3.1, 2.3.3.5). Catalysed by citrate synthase: FPZ11_06000, FPZ11_11245, FPZ11_11250; 2-methylcitrate synthase: FPZ11_13745.
(2) Citrate <=> Isocitrate. Reaction R01325 then R01900 or R01324.
(3) Isocitrate <=> 2-Oxoglutarate. Isocitrate + NADP+ <=> Oxalosuccinate + NADPH + H+ (R01899, EC 1.1.1.42). Catalysed by isocitrate dehydrogenase: FPZ11_08865. Then: Oxalosuccinate <=> 2-Oxoglutarate + CO2 (R00268, EC 1.1.1.42). Catalysed by isocitrate dehydrogenase: FPZ11_08865. Alternatively: Isocitrate + NADP+ <=> 2-Oxoglutarate + CO2 + NADPH + H+ (R00267, EC 1.1.1.42). Catalysed by isocitrate dehydrogenase: FPZ11_08865.
(4) 2-Oxoglutarate + Enzyme N6-(lipoyl)lysine => [Dihydrolipoyllysine-residue succinyltransferase] S-succinyldihydrolipoyllysine. Reaction R00621 (FPZ11_18570), as in step 1 of reaction sequence 10. Then: Reaction R03316 (FPZ11_18570), as in step 1 of reaction sequence 10. Alternatively: Reaction R01700 (FPZ11_18570), as in step 1 of reaction sequence 10.
(5) [Dihydrolipoyllysine-residue succinyltransferase] S-succinyldihydrolipoyllysine => Succinyl-CoA + Enzyme N6-(dihydrolipoyl)lysine. Reaction R02570 (FPZ11_18570), as in step 2 of reaction sequence 10.
(6) Enzyme N6-(dihydrolipoyl)lysine <=> Enzyme N6-(lipoyl)lysine. Reaction R07618 (lpdA), as in step 3 of reaction sequence 10.
(7) Succinyl-CoA <=> Succinate. Reaction R00405 (sucD, sucC), as in step 4 of reaction sequence 10.
(8) Succinate <=> Fumarate. Reaction R02164 (FPZ11_17960, FPZ11_17955, sdhC), as in step 5 of reaction sequence 10.
(9) Fumarate <=> (S)-Malate. Reaction R01082 (FPZ11_06220), as in step 6 of reaction sequence 10.
(10) (S)-Malate <=> Oxaloacetate. Reaction R00342 (FPZ11_10670), as in step 7 of reaction sequence 10. Alternatively: Reaction R00361 (FPZ11_17630), as in step 7 of reaction sequence 10.

Reaction sequence 39 (genes listed for only part of it):
(1) 5-Phospho-alpha-D-ribose 1-diphosphate <=> 1-(5-Phospho-D-ribosyl)-ATP. 1-(5-Phospho-D-ribosyl)-ATP + Diphosphate <=> ATP + 5-Phospho-alpha-D-ribose 1-diphosphate (R01071, EC 2.4.2.17). Catalysed by ATP phosphoribosyltransferase: FPZ11_02570.
(2) 1-(5-Phospho-D-ribosyl)-ATP <=> Phosphoribosyl-AMP. 1-(5-Phospho-D-ribosyl)-ATP + H2O <=> Phosphoribosyl-AMP + Diphosphate (R04035, EC 3.6.1.31). Catalysed by phosphoribosyl-ATP pyrophosphohydrolase: FPZ11_02575.
(3) Phosphoribosyl-AMP <=> 5-(5-Phospho-D-ribosylaminoformimino)-1-(5-phosphoribosyl)-imidazole-4-carboxamide. Phosphoribosyl-AMP + H2O <=> 5-(5-Phospho-D-ribosylaminoformimino)-1-(5-phosphoribosyl)-imidazole-4-carboxamide (R04037, EC 3.5.4.19). Catalysed by phosphoribosyl-AMP cyclohydrolase: hisI (FPZ11_02560).
(4) 5-(5-Phospho-D-ribosylaminoformimino)-1-(5-phosphoribosyl)-imidazole-4-carboxamide <=> N-(5'-Phospho-D-1'-ribulosylformimino)-5-amino-1-(5''-phospho-D-ribosyl)-4-imidazolecarboxamide (R04640, EC 5.3.1.16). Catalysed by phosphoribosyl isomerase A: priA (FPZ11_00750).
(5) N-(5'-Phospho-D-1'-ribulosylformimino)-5-amino-1-(5''-phospho-D-ribosyl)-4-imidazolecarboxamide <=> D-erythro-1-(Imidazol-4-yl)glycerol 3-phosphate. N-(5'-Phospho-D-1'-ribulosylformimino)-5-amino-1-(5''-phospho-D-ribosyl)-4-imidazolecarboxamide + L-Glutamine <=> D-erythro-1-(Imidazol-4-yl)glycerol 3-phosphate + 1-(5'-Phosphoribosyl)-5-amino-4-imidazolecarboxamide + L-Glutamate (R04558, EC 4.3.2.10). Catalysed by imidazole glycerol-phosphate synthase subunit HisF: hisF (FPZ11_02565); imidazole glycerol-phosphate synthase subunit HisH: hisH (FPZ11_00745).
(6) D-erythro-1-(Imidazol-4-yl)glycerol 3-phosphate <=> 3-(Imidazol-4-yl)-2-oxopropyl phosphate. D-erythro-1-(Imidazol-4-yl)glycerol 3-phosphate <=> 3-(Imidazol-4-yl)-2-oxopropyl phosphate + H2O (R03457, EC 4.2.1.19). Catalysed by imidazoleglycerol-phosphate dehydratase: hisB (FPZ11_00740).
(7) 3-(Imidazol-4-yl)-2-oxopropyl phosphate <=> L-Histidinol phosphate. L-Histidinol phosphate + 2-Oxoglutarate <=> 3-(Imidazol-4-yl)-2-oxopropyl phosphate + L-Glutamate (R03243, EC 2.6.1.9). Catalysed by histidinol-phosphate aminotransferase: FPZ11_00735, FPZ11_12215.
(8) L-Histidinol phosphate <=> L-Histidinol. Reaction R03013.
(9) L-Histidinol <=> L-Histidinal. L-Histidinol + NAD+ <=> L-Histidinal + NADH + H+ (R03012, EC 1.1.1.23). Catalysed by histidinol dehydrogenase: hisD (FPZ11_01750).
(10) L-Histidinal <=> L-Histidine. L-Histidinal + H2O + NAD+ <=> L-Histidine + NADH + H+ (R01163, EC 1.1.1.23). Catalysed by histidinol dehydrogenase: hisD.

Reaction sequence 40 (genes listed for only part of it):
(1) L-Glutamate <=> L-Glutamyl-tRNA(Glu). tRNA(Glu) + L-Glutamate + ATP <=> L-Glutamyl-tRNA(Glu) + Diphosphate + AMP (R05578, EC 6.1.1.17). Catalysed by glutamyl-tRNA synthetase: FPZ11_05015.
(2) L-Glutamyl-tRNA(Glu) <=> (S)-4-Amino-5-oxopentanoate. L-Glutamyl-tRNA(Glu) + NADPH + H+ <=> (S)-4-Amino-5-oxopentanoate + tRNA(Glu) + NADP+ (R04109, EC 1.2.1.70). Catalysed by glutamyl-tRNA reductase: FPZ11_13290.
(3) (S)-4-Amino-5-oxopentanoate <=> 5-Aminolevulinate. 5-Aminolevulinate <=> (S)-4-Amino-5-oxopentanoate (R02272, EC 5.4.3.8). Catalysed by glutamate-1-semialdehyde 2,1-aminomutase: FPZ11_13485.
(4) 5-Aminolevulinate <=> Porphobilinogen. 2 5-Aminolevulinate <=> Porphobilinogen + 2 H2O (R00036, EC 4.2.1.24). Catalysed by porphobilinogen synthase: hemB (FPZ11_13480).
(5) Porphobilinogen <=> Hydroxymethylbilane. 4 Porphobilinogen + H2O <=> Hydroxymethylbilane + 4 Ammonia (R00084, EC 2.5.1.61). Catalysed by hydroxymethylbilane synthase: hemC (FPZ11_13400).
(6) Hydroxymethylbilane <=> Uroporphyrinogen III. Hydroxymethylbilane <=> Uroporphyrinogen III + H2O (R03165, EC 4.2.1.75). Catalysed by uroporphyrinogen-III synthase: FPZ11_13405.
(7) Uroporphyrinogen III <=> Coproporphyrinogen III. Uroporphyrinogen III <=> Coproporphyrinogen III + 4 CO2 (R03197, EC 4.1.1.37). Catalysed by uroporphyrinogen decarboxylase: hemE (FPZ11_13300).
(8) Coproporphyrinogen III <=> Protoporphyrinogen IX. Reaction R03220 or R06895.
(9) Protoporphyrinogen IX <=> Protoporphyrin. Protoporphyrinogen IX + 3 Oxygen <=> Protoporphyrin + 3 Hydrogen peroxide (R03222, EC 1.3.3.4). Catalysed by protoporphyrinogen/coproporphyrinogen III oxidase: FPZ11_13305.
(10) Protoporphyrin <=> Heme. Protoporphyrin + Fe2+ <=> Heme + 2 H+ (R00310, EC 4.98.1.1). Catalysed by protoporphyrin/coproporphyrin ferrochelatase: FPZ11_13395.

Reaction sequence 41 (genes listed for only part of it):
(1) GTP <=> 2,5-Diamino-6-(5-phospho-D-ribosylamino)pyrimidin-4(3H)-one. GTP + 4 H2O <=> Formate + 2,5-Diamino-6-(5-phospho-D-ribosylamino)pyrimidin-4(3H)-one + 2 Orthophosphate (R00425, EC 3.5.4.25). Catalysed by 3,4-dihydroxy 2-butanone 4-phosphate synthase / GTP cyclohydrolase II: ribB (FPZ11_17905).
(2) 2,5-Diamino-6-(5-phospho-D-ribosylamino)pyrimidin-4(3H)-one <=> 5-Amino-6-(5'-phosphoribosylamino)uracil. 2,5-Diamino-6-(5-phospho-D-ribosylamino)pyrimidin-4(3H)-one + H2O <=> 5-Amino-6-(5'-phosphoribosylamino)uracil + Ammonia (R03459, EC 3.5.4.26). Catalysed by diaminohydroxyphosphoribosylaminopyrimidine deaminase / 5-amino-6-(5-phosphoribosylamino)uracil reductase: ribD (FPZ11_17915).
(3) 5-Amino-6-(5'-phosphoribosylamino)uracil <=> 5-Amino-6-(5'-phospho-D-ribitylamino)uracil. 5-Amino-6-(5'-phospho-D-ribitylamino)uracil + NADP+ <=> 5-Amino-6-(5'-phosphoribosylamino)uracil + NADPH + H+ (R03458, EC 1.1.1.193). Catalysed by diaminohydroxyphosphoribosylaminopyrimidine deaminase / 5-amino-6-(5-phosphoribosylamino)uracil reductase: ribD.
(4) 5-Amino-6-(5'-phospho-D-ribitylamino)uracil <=> 5-Amino-6-(1-D-ribitylamino)uracil. Reaction R07280.
(5) New starting compound: D-Ribulose 5-phosphate <=> L-3,4-Dihydroxybutan-2-one 4-phosphate. D-Ribulose 5-phosphate <=> L-3,4-Dihydroxybutan-2-one 4-phosphate + Formate (R07281, EC 4.1.99.12). Catalysed by 3,4-dihydroxy 2-butanone 4-phosphate synthase / GTP cyclohydrolase II: ribB.
(6) 5-Amino-6-(1-D-ribitylamino)uracil + L-3,4-Dihydroxybutan-2-one 4-phosphate <=> 6,7-Dimethyl-8-(D-ribityl)lumazine. 5-Amino-6-(1-D-ribitylamino)uracil + L-3,4-Dihydroxybutan-2-one 4-phosphate <=> 6,7-Dimethyl-8-(D-ribityl)lumazine + 2 H2O + Orthophosphate (R04457, EC 2.5.1.78). Catalysed by 6,7-dimethyl-8-ribityllumazine synthase: FPZ11_17900.
(7) 6,7-Dimethyl-8-(D-ribityl)lumazine <=> Riboflavin. 2 6,7-Dimethyl-8-(D-ribityl)lumazine <=> Riboflavin + 5-Amino-6-(1-D-ribitylamino)uracil (R00066, EC 2.5.1.9). Catalysed by riboflavin synthase: FPZ11_17910.
(8) Riboflavin <=> FMN. ATP + Riboflavin <=> ADP + FMN (R00549, EC 2.7.1.26). Catalysed by riboflavin kinase / FMN adenylyltransferase: FPZ11_00235.
(9) FMN <=> FAD. ATP + FMN <=> Diphosphate + FAD (R00161, EC 2.7.7.2). Catalysed by riboflavin kinase / FMN adenylyltransferase: FPZ11_00235.

Reaction sequence 42 (genes listed for only part of it):
(1) L-Aspartate <=> 4-Phospho-L-aspartate. Reaction R00480 (FPZ11_17530), as in step 1 of reaction sequence 5.
(2) 4-Phospho-L-aspartate <=> L-Aspartate 4-semialdehyde. Reaction R02291 (FPZ11_17605), as in step 2 of reaction sequence 5.
(3) L-Aspartate 4-semialdehyde <=> L-Homoserine. Reaction R01773 (FPZ11_18850), as in step 3 of reaction sequence 11. Alternatively: Reaction R01775 (FPZ11_18850), as in step 3 of reaction sequence 11.
(4) L-Homoserine <=> O-Succinyl-L-homoserine. Succinyl-CoA + L-Homoserine <=> CoA + O-Succinyl-L-homoserine (R01777, EC 2.3.1.46). Catalysed by homoserine O-acetyltransferase/O-succinyltransferase: FPZ11_18675.
(5) O-Succinyl-L-homoserine <=> L-Cystathionine. O-Succinyl-L-homoserine + L-Cysteine <=> L-Cystathionine + Succinate (R03260, EC 2.5.1.48). Catalysed by cystathionine gamma-synthase: FPZ11_16840.
(6) From the product of step 3: L-Homoserine <=> O-Phospho-L-homoserine. Reaction R01771 (FPZ11_18860), as in step 4 of reaction sequence 11.
(7) O-Phospho-L-homoserine <=> L-Cystathionine. Reaction R13363.
(8) L-Cystathionine <=> L-Homocysteine. L-Cystathionine + H2O <=> L-Homocysteine + Ammonia + Pyruvate (R01286, EC 4.4.1.13). Catalysed by cysteine-S-conjugate beta-lyase: FPZ11_09120, FPZ11_11435.
(9) L-Homocysteine <=> L-Methionine. Reaction R00946 or R04405.

Reaction sequence 43 (genes listed for only part of it):
(1) L-Glutamyl-tRNA(Glu) <=> (S)-4-Amino-5-oxopentanoate. Reaction R04109 (FPZ11_13290), as in step 2 of reaction sequence 40.
(2) (S)-4-Amino-5-oxopentanoate <=> 5-Aminolevulinate. Reaction R02272 (FPZ11_13485), as in step 3 of reaction sequence 40.
(3) 5-Aminolevulinate <=> Porphobilinogen. Reaction R00036 (hemB), as in step 4 of reaction sequence 40.
(4) Porphobilinogen <=> Hydroxymethylbilane. Reaction R00084 (hemC), as in step 5 of reaction sequence 40.
(5) Hydroxymethylbilane <=> Uroporphyrinogen III. Reaction R03165 (FPZ11_13405), as in step 6 of reaction sequence 40.
(6) Uroporphyrinogen III <=> Coproporphyrinogen III. Reaction R03197 (hemE), as in step 7 of reaction sequence 40.
(7) Coproporphyrinogen III <=> Coproporphyrin III. Coproporphyrinogen III + 3 Oxygen <=> Coproporphyrin III + 3 Hydrogen peroxide (R04178, EC 1.3.3.15). Catalysed by protoporphyrinogen/coproporphyrinogen III oxidase: FPZ11_13305.
(8) Coproporphyrin III <=> Fe-coproporphyrin III. Fe-coproporphyrin III + 2 H+ <=> Coproporphyrin III + Fe2+ (R11329, EC 4.99.1.9). Catalysed by protoporphyrin/coproporphyrin ferrochelatase: FPZ11_13395.
(9) Fe-coproporphyrin III <=> Heme. Reaction R11522.

Reaction sequence 44 (genes listed for only part of it):
(1) Chorismate <=> Isochorismate (R01717, EC 5.4.4.2). Catalysed by menaquinone-specific isochorismate synthase: FPZ11_16075.
(2) Isochorismate <=> 2-Succinyl-5-enolpyruvyl-6-hydroxy-3-cyclohexene-1-carboxylate. Isochorismate + 2-Oxoglutarate <=> 2-Succinyl-5-enolpyruvyl-6-hydroxy-3-cyclohexene-1-carboxylate + CO2 (R08165, EC 2.2.1.9). Catalysed by 2-succinyl-5-enolpyruvyl-6-hydroxy-3-cyclohexene-1-carboxylate synthase: menD (FPZ11_16065).
(3) 2-Succinyl-5-enolpyruvyl-6-hydroxy-3-cyclohexene-1-carboxylate <=> (1R,6R)-6-Hydroxy-2-succinylcyclohexa-2,4-diene-1-carboxylate. Reaction R08166.

This pathway is Metabolic pathways - Humibacter ginsenosidimutans.
KEGG pathway huw01100
